Cardiolipin Biosynthesis CL(i-16:0/17:0/20:0/i-21:0) (SMP0692190)

Organism: Rattus norvegicus
Category: Metabolite Pathway / Metabolic
Propagated by homology from SMP0237877

Summary
Cardiolipin (CL) is an important component of the inner mitochondrial membrane where it constitutes about 20% of the total lipid composition. It is essential for the optimal function of numerous enzymes that are involved in mitochondrial energy metabolism (Wikipedia). Cardiolipin biosynthesis occurs mainly in the mitochondria, but there also exists an alternative synthesis route for CDP-diacylglycerol that takes place in the endoplasmic reticulum. This second route may supplement this pathway. All membrane-localized enzymes are coloured dark green in the image. First, dihydroxyacetone phosphate (or glycerone phosphate) from glycolysis is used by the cytosolic enzyme glycerol-3-phosphate dehydrogenase [NAD(+)] to synthesize sn-glycerol 3-phosphate. Second, the mitochondrial outer membrane enzyme glycerol-3-phosphate acyltransferase esterifies an acyl-group to the sn-1 position of sn-glycerol 3-phosphate to form 1-acyl-sn-glycerol 3-phosphate (lysophosphatidic acid or LPA). Third, the enzyme 1-acyl-sn-glycerol-3-phosphate acyltransferase converts LPA into phosphatidic acid (PA or 1,2-diacyl-sn-glycerol 3-phosphate) by esterifying an acyl-group to the sn-2 position of the glycerol backbone. PA is then transferred to the inner mitochondrial membrane to continue cardiolipin synthesis. Fourth, magnesium-dependent phosphatidate cytidylyltransferase catalyzes the conversion of PA into CDP-diacylglycerol. Fifth, CDP-diacylglycerol--glycerol-3-phosphate 3-phosphatidyltransferase synthesizes phosphatidylglycerophosphate (PGP). Sixth, phosphatidylglycerophosphatase and protein-tyrosine phosphatase dephosphorylates PGP to form phosphatidylglycerol (PG). Last, cardiolipin synthase catalyzes the synthesis of cardiolipin by transferring a phosphatidyl group from a second CDP-diacylglycerol to PG. It requires a divalent metal cation cofactor.

References
PMID 15057822, PMID 22673903, PMID 15489334, PMID 15632090